One subsystem of H. lacustris strain nies (asaldivar93/haematococcus_lacustris), a genome-scale metabolic model of an organism or community that the file does not name: 5 reactions and 2 genes.
The model file names no subsystems; reactions are grouped by the subsystem or pathway that their identifiers have in BiGG, VMH, KEGG or MetaCyc, so a group may be only a fragment of its pathway.

1. 3-isopropylmalate dehydrogenase, EC 1.1.1.85
   3-Carboxy-2-hydroxy-4-methylpentanoate + NAD+ -> 3-Carboxy-4-methyl-2-oxopentanoate + H+ + NADH  (cytoplasm)
   Genes: GFH07891.1

2. ketol-acid reductoisomerase, EC 1.1.1.86, 5.4.99.3
   (S)-2-Aceto-2-hydroxybutanoate <-> (R)-3-Hydroxy-3-methyl-2-oxopentanoate  (chloroplast)
   Genes: GFH17964.1

3. ketol-acid reductoisomerase, (R)-2,3-Dihydroxy-3-methylpentanoate forming, EC 1.1.1.86
   (R)-3-Hydroxy-3-methyl-2-oxopentanoate + H+ + NADPH -> (R)-2,3-Dihydroxy-3-methylpentanoate + NADP+  (chloroplast)
   Genes: GFH17964.1

4. ketol-acid reductoisomerase,  3-Hydroxy-3-methyl-2-oxobutanoic acid forming, EC 1.1.1.86, 5.4.99.3
   (S)-2-Acetolactate <-> 3-Hydroxy-3-methyl-2-oxobutanoic acid  (chloroplast)
   Genes: GFH17964.1

5. ketol-acid reductoisomerase, (R)-2,3-Dihydroxy-3-methylbutanoate forming, EC 1.1.1.86
   3-Hydroxy-3-methyl-2-oxobutanoic acid + H+ + NADPH -> (R)-2,3-Dihydroxy-3-methylbutanoate + NADP+  (chloroplast)
   Genes: GFH17964.1

Genes: GFH07891.1, GFH17964.1

Subsystem: G_Valine, leucine and isoleucine biosynthesis